iCW773 (xueliang20/MPECMM): Murein Biosynthesis
Organism: Corynebacterium glutamicum ATCC 13032
8 reactions and 6 genes.

- H2O + two linked disacharide pentapeptide murein units (uncrosslinked, middle of chain) -> D-Alanine + two linked disacharide pentapeptide and tetrapeptide murein units (uncrosslinked, middle of chain) in the cytosol. murein D,D-carboxypeptidase (murein5p5p) (EC 3.4.16.4), encoded by cg0782 and cg2987.
- H2O + two linked disacharide pentapeptide and tetrapeptide murein units (uncrosslinked, middle of chain) -> D-Alanine + two linked disacharide tetrapeptide murein units (uncrosslinked, middle of chain) in the cytosol. murein D,D-carboxypeptidase (murein5p4p) (EC 3.4.16.4), encoded by cg0782 and cg2987.
- H2O + two linked disacharide pentapeptide and tripeptide murein units (uncrosslinked, middle of chain) -> D-Alanine + two linked disacharide tetrapeptide and tripeptide murein units (uncrosslinked, middle of chain) in the cytosol. murein D,D-carboxypeptidase (murein5p3p) (EC 3.4.16.4), encoded by cg0782 and cg2987.
- two linked disacharide pentapeptide murein units (uncrosslinked, middle of chain) -> D-Alanine + Two disacharide linked murein units, pentapeptide crosslinked tetrapeptide (A2pm->D-ala) (middle of chain) in the cytosol. murein crosslinking transpeptidase 1A:(A2pm->D-ala), encoded by cg3313.
- two linked disacharide pentapeptide murein units (uncrosslinked, middle of chain) -> D-Alanyl-D-alanine + Two disacharide linked murein units, pentapeptide corsslinked tripeptide (A2pm->A2pm) (middle of chain) in the cytosol. murein crosslinking transpeptidase 1B:(A2pm->A2pm), encoded by cg3313.
- Three linked disacharide pentapeptide murein units (uncrosslinked, middle of chain) -> 2 D-Alanine + Three disacharide linked murein units (pentapeptide crosslinked tetrapeptide (A2pm->D-ala) tetrapeptide corsslinked tetrapeptide (A2pm->D-ala)) (middle of chain) in the cytosol. murein crosslinking transpeptidase 1A:(A2pm->D-ala), encoded by cg3313.
- 2 Undecaprenyl-diphospho-N-acetylmuramoyl-(N-acetylglucosamine)-L-ala-D-glu-meso-2,6-diaminopimeloyl-D-ala-D-ala [cytosol] -> 2 H+ [cytosol] + 2 Undecaprenyl diphosphate [cytosol] + two linked disacharide pentapeptide murein units (uncrosslinked, middle of chain) [extracellular space]. murein polymerizing transglycosylase, encoded by cg3313 or cg0394 or cg0396 or cg0419.
- Undecaprenyl-diphospho-N-acetylmuramoyl-(N-acetylglucosamine)-L-ala-D-glu-meso-2,6-diaminopimeloyl-D-ala-D-ala [cytosol] + two linked disacharide pentapeptide murein units (uncrosslinked, middle of chain) [extracellular space] -> H+ [cytosol] + Undecaprenyl diphosphate [cytosol] + Three linked disacharide pentapeptide murein units (uncrosslinked, middle of chain) [extracellular space]. murein polymerizing transglycosylase 2 (three linked units), encoded by cg3313 or cg0394 or cg0396 or cg0419.

Genes: cg0782, cg2987, cg3313, cg0394, cg0396, cg0419